A KEGG organism pathway
Organism: Cereibacter sphaeroides KD131 (Prokaryotes > Bacteria > Alphaproteobacteria > Cereibacter)
Derived from the reference map by orthology, which does not show that the pathway is active here.

Reaction sequence 1
1) D-Fructose 6-phosphate => D-Glucosamine 6-phosphate. L-Glutamine + D-Fructose 6-phosphate <=> L-Glutamate + D-Glucosamine 6-phosphate (R00768, EC 2.6.1.16). Catalysed by glutamine---fructose-6-phosphate transaminase (isomerizing): RSKD131_0817, RSKD131_2831.
2) D-Glucosamine 6-phosphate => alpha-D-Glucosamine 1-phosphate. alpha-D-Glucosamine 1-phosphate <=> D-Glucosamine 6-phosphate (R02060, EC 5.4.2.10). Catalysed by phosphoglucosamine mutase: RSKD131_0173.
3) alpha-D-Glucosamine 1-phosphate => N-Acetyl-alpha-D-glucosamine 1-phosphate. Acetyl-CoA + alpha-D-Glucosamine 1-phosphate <=> CoA + N-Acetyl-alpha-D-glucosamine 1-phosphate (R05332, EC 2.3.1.157). Catalysed by bifunctional UDP-N-acetylglucosamine pyrophosphorylase / glucosamine-1-phosphate N-acetyltransferase: RSKD131_0818.
4) N-Acetyl-alpha-D-glucosamine 1-phosphate => UDP-N-acetyl-alpha-D-glucosamine. UTP + N-Acetyl-alpha-D-glucosamine 1-phosphate <=> Diphosphate + UDP-N-acetyl-alpha-D-glucosamine (R00416, EC 2.7.7.23). Catalysed by bifunctional UDP-N-acetylglucosamine pyrophosphorylase / glucosamine-1-phosphate N-acetyltransferase: RSKD131_0818.
5) UDP-N-acetyl-alpha-D-glucosamine => UDP-N-acetyl-3-(1-carboxyvinyl)-D-glucosamine. Phosphoenolpyruvate + UDP-N-acetyl-alpha-D-glucosamine <=> UDP-N-acetyl-3-(1-carboxyvinyl)-D-glucosamine + Orthophosphate (R00660, EC 2.5.1.7). Catalysed by UDP-N-acetylglucosamine 1-carboxyvinyltransferase: RSKD131_1988.
6) UDP-N-acetyl-3-(1-carboxyvinyl)-D-glucosamine => UDP-N-acetylmuramate. UDP-N-acetylmuramate + NAD+ <=> UDP-N-acetyl-3-(1-carboxyvinyl)-D-glucosamine + NADH + H+ (R03191, EC 1.3.1.98). Catalysed by UDP-N-acetylmuramate dehydrogenase: RSKD131_0420. Alternatively: UDP-N-acetylmuramate + NADP+ <=> UDP-N-acetyl-3-(1-carboxyvinyl)-D-glucosamine + NADPH + H+ (R03192, EC 1.3.1.98). Catalysed by UDP-N-acetylmuramate dehydrogenase: RSKD131_0420.

Reaction sequence 2
1) D-Glucose 1-phosphate => dTDP-glucose. dTTP + D-Glucose 1-phosphate <=> Diphosphate + dTDP-glucose (R02328, EC 2.7.7.24). Catalysed by glucose-1-phosphate thymidylyltransferase: RSKD131_4553.
2) dTDP-glucose => dTDP-4-oxo-6-deoxy-D-glucose. dTDP-glucose <=> dTDP-4-oxo-6-deoxy-D-glucose + H2O (R06513, EC 4.2.1.46). Catalysed by dTDP-glucose 4,6-dehydratase: RSKD131_4551.
3) dTDP-4-oxo-6-deoxy-D-glucose <=> dTDP-4-dehydro-beta-L-rhamnose (R06514, EC 5.1.3.13). Catalysed by dTDP-4-dehydrorhamnose 3,5-epimerase: RSKD131_1332, RSKD131_4550.
4) dTDP-4-dehydro-beta-L-rhamnose => dTDP-L-rhamnose. dTDP-L-rhamnose + NADP+ <=> dTDP-4-dehydro-beta-L-rhamnose + NADPH + H+ (R02777, EC 1.1.1.133). Catalysed by dTDP-4-dehydrorhamnose reductase: RSKD131_4552.

Reaction sequence 3
1) alpha-D-Glucose => alpha-D-Glucose 6-phosphate. ATP + alpha-D-Glucose <=> ADP + alpha-D-Glucose 6-phosphate (R01786, EC 2.7.1.2). Catalysed by glucokinase: RSKD131_1191.
2) alpha-D-Glucose 6-phosphate => D-Glucose 1-phosphate. D-Glucose 1-phosphate <=> alpha-D-Glucose 6-phosphate (R00959, EC 5.4.2.2). Catalysed by phosphoglucomutase: RSKD131_1199.
3) D-Glucose 1-phosphate => UDP-glucose. UTP + D-Glucose 1-phosphate <=> Diphosphate + UDP-glucose (R00289, EC 2.7.7.9). Catalysed by UTP--glucose-1-phosphate uridylyltransferase: RSKD131_0878, RSKD131_2555.

Reaction sequence 4
1) UDP-glucose => UDP-glucuronate. UDP-glucose + H2O + 2 NAD+ <=> UDP-glucuronate + 2 NADH + 2 H+ (R00286, EC 1.1.1.22). Catalysed by UDPglucose 6-dehydrogenase: RSKD131_2010.
2) UDP-glucuronate => UDP-D-xylose. UDP-glucuronate <=> UDP-D-xylose + CO2 (R01384, EC 4.1.1.35). Catalysed by UDP-glucuronate decarboxylase: RSKD131_1499, RSKD131_1848, RSKD131_4150.
3) UDP-D-xylose <=> UDP-L-arabinose. UDP-L-arabinose <=> UDP-D-xylose (R01473, EC 5.1.3.5). Catalysed by UDP-arabinose 4-epimerase: RSKD131_1498.

Reaction sequence 5
1) D-Fructose 6-phosphate <=> D-Mannose 6-phosphate. D-Mannose 6-phosphate <=> D-Fructose 6-phosphate (R00772, EC 5.3.1.8). Catalysed by mannose-1-phosphate guanylyltransferase / mannose-6-phosphate isomerase: RSKD131_2201.
2) D-Mannose 6-phosphate <=> D-Mannose 1-phosphate (R01818, EC 5.4.2.8). Catalysed by phosphomannomutase: RSKD131_2202.
3) D-Mannose 1-phosphate => GDP-mannose. GTP + D-Mannose 1-phosphate <=> Diphosphate + GDP-mannose (R00885, EC 2.7.7.13). Catalysed by mannose-1-phosphate guanylyltransferase / mannose-6-phosphate isomerase: RSKD131_2201.

Reaction sequence 6 (genes listed for only part of it)
1) 1,6-Anhydro-N-acetyl-beta-muramate => N-Acetylmuramic acid 6-phosphate. ATP + 1,6-Anhydro-N-acetyl-beta-muramate + H2O <=> ADP + N-Acetylmuramic acid 6-phosphate (R12755, EC 2.7.1.170). Catalysed by anhydro-N-acetylmuramic acid kinase: RSKD131_0808.
2) N-Acetylmuramic acid 6-phosphate => N-Acetylmuramate. Reaction R11785. No gene is listed for this step.
3) N-Acetylmuramate => N-Acetylmuramic acid alpha-1-phosphate. N-Acetylmuramate + ATP <=> N-Acetylmuramic acid alpha-1-phosphate + ADP (R11024, EC 2.7.1.221). Catalysed by N-acetylmuramate 1-kinase: RSKD131_2917.
4) N-Acetylmuramic acid alpha-1-phosphate => UDP-N-acetylmuramate. N-Acetylmuramic acid alpha-1-phosphate + UTP <=> UDP-N-acetylmuramate + Diphosphate (R11025, EC 2.7.7.99). Catalysed by N-acetyl-alpha-D-muramate 1-phosphate uridylyltransferase: RSKD131_2918.

Reaction sequence 7 (genes listed for only part of it)
1) D-Ribulose 5-phosphate => D-Arabinose 5-phosphate. D-Arabinose 5-phosphate <=> D-Ribulose 5-phosphate (R01530, EC 5.3.1.13). Catalysed by arabinose-5-phosphate isomerase: RSKD131_2549.
2) D-Arabinose 5-phosphate => 3-Deoxy-D-manno-octulosonate 8-phosphate. Reaction R03254. No gene is listed for this step.
3) 3-Deoxy-D-manno-octulosonate 8-phosphate => 3-Deoxy-D-manno-octulosonate. Reaction R03350. No gene is listed for this step.
4) 3-Deoxy-D-manno-octulosonate => CMP-3-deoxy-D-manno-octulosonate. CTP + 3-Deoxy-D-manno-octulosonate <=> Diphosphate + CMP-3-deoxy-D-manno-octulosonate (R03351, EC 2.7.7.38). Catalysed by 3-deoxy-manno-octulosonate cytidylyltransferase (CMP-KDO synthetase): RSKD131_2556.

Further reactions
* D-Glucose 1-phosphate => CDP-glucose. CTP + D-Glucose 1-phosphate <=> Diphosphate + CDP-glucose (R00956, EC 2.7.7.33). Catalysed by glucose-1-phosphate cytidylyltransferase: RSKD131_2932.
* CDP-3,6-dideoxy-D-glucose <=> CDP-3,6-dideoxy-D-mannose (R04266, EC 5.1.3.10). Catalysed by CDP-paratose 2-epimerase: RSKD131_1853, RSKD131_4168.
* UDP-glucuronate <=> UDP-D-galacturonate (R01385, EC 5.1.3.6). Catalysed by UDP-glucuronate 4-epimerase: RSKD131_4531.
* UDP-glucose <=> UDP-alpha-D-galactose (R00291, EC 5.1.3.2). Catalysed by UDP-glucose 4-epimerase: RSKD131_2009, RSKD131_4425.
* D-Glucose 1-phosphate => ADP-glucose. ATP + D-Glucose 1-phosphate <=> Diphosphate + ADP-glucose (R00948, EC 2.7.7.27). Catalysed by glucose-1-phosphate adenylyltransferase: RSKD131_0545, RSKD131_1202.
* dTDP-6-deoxy-beta-L-talose <=> dTDP-L-rhamnose (R10279, EC 5.1.3.25). Catalysed by dTDP-L-rhamnose 4-epimerase: RSKD131_1854.
* alpha-D-Glucose 6-phosphate <=> D-Fructose 6-phosphate (R13199, EC 5.3.1.9). Catalysed by glucose-6-phosphate isomerase: RSKD131_1059.
* UDP-glucose => UDP-6-sulfoquinovose. UDP-glucose + Sulfite <=> UDP-6-sulfoquinovose + H2O (R05775, EC 3.13.1.1). Catalysed by UDP-sulfoquinovose synthase: RSKD131_0881.
* N-Acetyl-D-glucosamine => N-Acetyl-alpha-D-glucosamine 1-phosphate. N-Acetyl-D-glucosamine + ATP <=> N-Acetyl-alpha-D-glucosamine 1-phosphate + ADP (R08968, EC 2.7.1.162, 2.7.1.-). Catalysed by N-acetylmuramate 1-kinase: RSKD131_2917.
* D-Fructose => D-Fructose 6-phosphate. ATP + D-Fructose <=> ADP + D-Fructose 6-phosphate (R00760, EC 2.7.1.4). Catalysed by fructokinase: RSKD131_0575.

Name of this pathway: Biosynthesis of nucleotide sugars - Cereibacter sphaeroides KD131
KEGG pathway rsk01250
Class: Pathway map

Modules complete in this genome
* UDP-Glc biosynthesis, Glc => UDP-Glc (M00549)
* dTDP-L-Rha biosynthesis, Glc-1P => dTDP-L-Rha (M00793)
* UDP-GlcNAc biosynthesis, prokaryotes, Fru-6P => UDP-GlcNAc (M00909)
* UDP-MurNAc biosynthesis, Fru-6P => UDP-MurNAc (M00995)
* UDP-Xyl/L-Ara biosynthesis, UDP-Glc => UDP-Xyl => UDP-L-Ala (M00997)
* UDP-GlcA/GalA biosynthesis, UDP-Glc => UDP-GlcA => UDP-GalA (M00999)
* GDP-Man biosynthesis, Fru-6P => GDP-Man (M01000)
